The Consensus Genome-Scale Metabolic Model of Yeast (hongzhonglu/digital_cell_course): Transport [ce, erm]
Organism: Saccharomyces cerevisiae S288C
52 reactions and 1 gene.

1. 1-phosphatidyl-1D-myo-inositol (1-16:0, 2-16:1) transport, ER membrane-cell envelope
   1-phosphatidyl-1D-myo-inositol (1-16:0, 2-16:1) [endoplasmic reticulum membrane] ⇌ 1-phosphatidyl-1D-myo-inositol (1-16:0, 2-16:1) [cell envelope]

2. 1-phosphatidyl-1D-myo-inositol (1-16:1, 2-16:1) transport, ER membrane-cell envelope
   1-phosphatidyl-1D-myo-inositol (1-16:1, 2-16:1) [endoplasmic reticulum membrane] ⇌ 1-phosphatidyl-1D-myo-inositol (1-16:1, 2-16:1) [cell envelope]

3. 1-phosphatidyl-1D-myo-inositol (1-18:0, 2-16:1) transport, ER membrane-cell envelope
   1-phosphatidyl-1D-myo-inositol (1-18:0, 2-16:1) [endoplasmic reticulum membrane] ⇌ 1-phosphatidyl-1D-myo-inositol (1-18:0, 2-16:1) [cell envelope]

4. 1-phosphatidyl-1D-myo-inositol (1-18:1, 2-16:1) transport, ER membrane-cell envelope
   1-phosphatidyl-1D-myo-inositol (1-18:1, 2-16:1) [endoplasmic reticulum membrane] ⇌ 1-phosphatidyl-1D-myo-inositol (1-18:1, 2-16:1) [cell envelope]

5. 1-phosphatidyl-1D-myo-inositol (1-16:0, 2-18:1) transport, ER membrane-cell envelope
   1-phosphatidyl-1D-myo-inositol (1-16:0, 2-18:1) [endoplasmic reticulum membrane] ⇌ 1-phosphatidyl-1D-myo-inositol (1-16:0, 2-18:1) [cell envelope]

6. 1-phosphatidyl-1D-myo-inositol (1-16:1, 2-18:1) transport, ER membrane-cell envelope
   1-phosphatidyl-1D-myo-inositol (1-16:1, 2-18:1) [endoplasmic reticulum membrane] ⇌ 1-phosphatidyl-1D-myo-inositol (1-16:1, 2-18:1) [cell envelope]

7. 1-phosphatidyl-1D-myo-inositol (1-18:0, 2-18:1) transport, ER membrane-cell envelope
   1-phosphatidyl-1D-myo-inositol (1-18:0, 2-18:1) [endoplasmic reticulum membrane] ⇌ 1-phosphatidyl-1D-myo-inositol (1-18:0, 2-18:1) [cell envelope]

8. 1-phosphatidyl-1D-myo-inositol (1-18:1, 2-18:1) transport, ER membrane-cell envelope
   1-phosphatidyl-1D-myo-inositol (1-18:1, 2-18:1) [endoplasmic reticulum membrane] ⇌ 1-phosphatidyl-1D-myo-inositol (1-18:1, 2-18:1) [cell envelope]

9. phosphatidylcholine (1-16:0, 2-16:1) transport, ER membrane-cell envelope
   phosphatidylcholine (1-16:0, 2-16:1) [endoplasmic reticulum membrane] ⇌ phosphatidylcholine (1-16:0, 2-16:1) [cell envelope]

10. phosphatidylcholine (1-16:1, 2-16:1) transport, ER membrane-cell envelope
   phosphatidylcholine (1-16:1, 2-16:1) [endoplasmic reticulum membrane] ⇌ phosphatidylcholine (1-16:1, 2-16:1) [cell envelope]

11. phosphatidylcholine (1-18:0, 2-16:1) transport, ER membrane-cell envelope
   phosphatidylcholine (1-18:0, 2-16:1) [endoplasmic reticulum membrane] ⇌ phosphatidylcholine (1-18:0, 2-16:1) [cell envelope]

12. phosphatidylcholine (1-18:1, 2-16:1) transport, ER membrane-cell envelope
   phosphatidylcholine (1-18:1, 2-16:1) [endoplasmic reticulum membrane] ⇌ phosphatidylcholine (1-18:1, 2-16:1) [cell envelope]

13. phosphatidylcholine (1-16:0, 2-18:1) transport, ER membrane-cell envelope
   phosphatidylcholine (1-16:0, 2-18:1) [endoplasmic reticulum membrane] ⇌ phosphatidylcholine (1-16:0, 2-18:1) [cell envelope]

14. phosphatidylcholine (1-16:1, 2-18:1) transport, ER membrane-cell envelope
   phosphatidylcholine (1-16:1, 2-18:1) [endoplasmic reticulum membrane] ⇌ phosphatidylcholine (1-16:1, 2-18:1) [cell envelope]

15. phosphatidylcholine (1-18:0, 2-18:1) transport, ER membrane-cell envelope
   phosphatidylcholine (1-18:0, 2-18:1) [endoplasmic reticulum membrane] ⇌ phosphatidylcholine (1-18:0, 2-18:1) [cell envelope]

16. phosphatidylcholine (1-18:1, 2-18:1) transport, ER membrane-cell envelope
   phosphatidylcholine (1-18:1, 2-18:1) [endoplasmic reticulum membrane] ⇌ phosphatidylcholine (1-18:1, 2-18:1) [cell envelope]

17. phosphatidylethanolamine (1-16:0, 2-16:1) transport, ER membrane-cell envelope
   phosphatidylethanolamine (1-16:0, 2-16:1) [endoplasmic reticulum membrane] ⇌ phosphatidylethanolamine (1-16:0, 2-16:1) [cell envelope]
   Genes: DRS2 [YAL026C]

18. phosphatidylethanolamine (1-16:1, 2-16:1) transport, ER membrane-cell envelope
   phosphatidylethanolamine (1-16:1, 2-16:1) [endoplasmic reticulum membrane] ⇌ phosphatidylethanolamine (1-16:1, 2-16:1) [cell envelope]
   Genes: DRS2 [YAL026C]

19. phosphatidylethanolamine (1-18:0, 2-16:1) transport, ER membrane-cell envelope
   phosphatidylethanolamine (1-18:0, 2-16:1) [endoplasmic reticulum membrane] ⇌ phosphatidylethanolamine (1-18:0, 2-16:1) [cell envelope]
   Genes: DRS2 [YAL026C]

20. phosphatidylethanolamine (1-18:1, 2-16:1) transport, ER membrane-cell envelope
   phosphatidylethanolamine (1-18:1, 2-16:1) [endoplasmic reticulum membrane] ⇌ phosphatidylethanolamine (1-18:1, 2-16:1) [cell envelope]
   Genes: DRS2 [YAL026C]

21. phosphatidylethanolamine (1-16:0, 2-18:1) transport, ER membrane-cell envelope
   phosphatidylethanolamine (1-16:0, 2-18:1) [endoplasmic reticulum membrane] ⇌ phosphatidylethanolamine (1-16:0, 2-18:1) [cell envelope]
   Genes: DRS2 [YAL026C]

22. phosphatidylethanolamine (1-16:1, 2-18:1) transport, ER membrane-cell envelope
   phosphatidylethanolamine (1-16:1, 2-18:1) [endoplasmic reticulum membrane] ⇌ phosphatidylethanolamine (1-16:1, 2-18:1) [cell envelope]
   Genes: DRS2 [YAL026C]

23. phosphatidylethanolamine (1-18:0, 2-18:1) transport, ER membrane-cell envelope
   phosphatidylethanolamine (1-18:0, 2-18:1) [endoplasmic reticulum membrane] ⇌ phosphatidylethanolamine (1-18:0, 2-18:1) [cell envelope]
   Genes: DRS2 [YAL026C]

24. phosphatidylethanolamine (1-18:1, 2-18:1) transport, ER membrane-cell envelope
   phosphatidylethanolamine (1-18:1, 2-18:1) [endoplasmic reticulum membrane] ⇌ phosphatidylethanolamine (1-18:1, 2-18:1) [cell envelope]
   Genes: DRS2 [YAL026C]

25. lignoceric acid transport, cell envelope-ER membrane
   lignoceric acid [cell envelope] ⇌ lignoceric acid [endoplasmic reticulum membrane]

26. cerotic acid transport, cell envelope-ER membrane
   cerotic acid [cell envelope] ⇌ cerotic acid [endoplasmic reticulum membrane]

27. phosphatidate (1-16:0, 2-16:1) transport, cell envelope-ER membrane
   phosphatidate (1-16:0, 2-16:1) [cell envelope] ⇌ phosphatidate (1-16:0, 2-16:1) [endoplasmic reticulum membrane]

28. phosphatidate (1-16:1, 2-16:1) transport, cell envelope-ER membrane
   phosphatidate (1-16:1, 2-16:1) [cell envelope] ⇌ phosphatidate (1-16:1, 2-16:1) [endoplasmic reticulum membrane]

29. phosphatidate (1-18:0, 2-16:1) transport, cell envelope-ER membrane
   phosphatidate (1-18:0, 2-16:1) [cell envelope] ⇌ phosphatidate (1-18:0, 2-16:1) [endoplasmic reticulum membrane]

30. phosphatidate (1-18:1, 2-16:1) transport, cell envelope-ER membrane
   phosphatidate (1-18:1, 2-16:1) [cell envelope] ⇌ phosphatidate (1-18:1, 2-16:1) [endoplasmic reticulum membrane]

31. phosphatidate (1-16:0, 2-18:1) transport, cell envelope-ER membrane
   phosphatidate (1-16:0, 2-18:1) [cell envelope] ⇌ phosphatidate (1-16:0, 2-18:1) [endoplasmic reticulum membrane]

32. phosphatidate (1-16:1, 2-18:1) transport, cell envelope-ER membrane
   phosphatidate (1-16:1, 2-18:1) [cell envelope] ⇌ phosphatidate (1-16:1, 2-18:1) [endoplasmic reticulum membrane]

33. phosphatidate (1-18:0, 2-18:1) transport, cell envelope-ER membrane
   phosphatidate (1-18:0, 2-18:1) [cell envelope] ⇌ phosphatidate (1-18:0, 2-18:1) [endoplasmic reticulum membrane]

34. phosphatidate (1-18:1, 2-18:1) transport, cell envelope-ER membrane
   phosphatidate (1-18:1, 2-18:1) [cell envelope] ⇌ phosphatidate (1-18:1, 2-18:1) [endoplasmic reticulum membrane]

35. 1-phosphatidyl-1D-myo-inositol 4-phosphate (1-16:0, 2-16:1) transport, cell envelope-ER membrane
   1-phosphatidyl-1D-myo-inositol 4-phosphate (1-16:0, 2-16:1) [cell envelope] ⇌ 1-phosphatidyl-1D-myo-inositol 4-phosphate (1-16:0, 2-16:1) [endoplasmic reticulum membrane]

36. 1-phosphatidyl-1D-myo-inositol 4-phosphate (1-16:1, 2-16:1) transport, cell envelope-ER membrane
   1-phosphatidyl-1D-myo-inositol 4-phosphate (1-16:1, 2-16:1) [cell envelope] ⇌ 1-phosphatidyl-1D-myo-inositol 4-phosphate (1-16:1, 2-16:1) [endoplasmic reticulum membrane]

37. 1-phosphatidyl-1D-myo-inositol 4-phosphate (1-18:0, 2-16:1) transport, cell envelope-ER membrane
   1-phosphatidyl-1D-myo-inositol 4-phosphate (1-18:0, 2-16:1) [cell envelope] ⇌ 1-phosphatidyl-1D-myo-inositol 4-phosphate (1-18:0, 2-16:1) [endoplasmic reticulum membrane]

38. 1-phosphatidyl-1D-myo-inositol 4-phosphate (1-18:1, 2-16:1) transport, cell envelope-ER membrane
   1-phosphatidyl-1D-myo-inositol 4-phosphate (1-18:1, 2-16:1) [cell envelope] ⇌ 1-phosphatidyl-1D-myo-inositol 4-phosphate (1-18:1, 2-16:1) [endoplasmic reticulum membrane]

39. 1-phosphatidyl-1D-myo-inositol 4-phosphate (1-16:0, 2-18:1) transport, cell envelope-ER membrane
   1-phosphatidyl-1D-myo-inositol 4-phosphate (1-16:0, 2-18:1) [cell envelope] ⇌ 1-phosphatidyl-1D-myo-inositol 4-phosphate (1-16:0, 2-18:1) [endoplasmic reticulum membrane]

40. 1-phosphatidyl-1D-myo-inositol 4-phosphate (1-16:1, 2-18:1) transport, cell envelope-ER membrane
   1-phosphatidyl-1D-myo-inositol 4-phosphate (1-16:1, 2-18:1) [cell envelope] ⇌ 1-phosphatidyl-1D-myo-inositol 4-phosphate (1-16:1, 2-18:1) [endoplasmic reticulum membrane]

41. 1-phosphatidyl-1D-myo-inositol 4-phosphate (1-18:0, 2-18:1) transport, cell envelope-ER membrane
   1-phosphatidyl-1D-myo-inositol 4-phosphate (1-18:0, 2-18:1) [cell envelope] ⇌ 1-phosphatidyl-1D-myo-inositol 4-phosphate (1-18:0, 2-18:1) [endoplasmic reticulum membrane]

42. 1-phosphatidyl-1D-myo-inositol 4-phosphate (1-18:1, 2-18:1) transport, cell envelope-ER membrane
   1-phosphatidyl-1D-myo-inositol 4-phosphate (1-18:1, 2-18:1) [cell envelope] ⇌ 1-phosphatidyl-1D-myo-inositol 4-phosphate (1-18:1, 2-18:1) [endoplasmic reticulum membrane]

43. 1-phosphatidyl-1D-myo-inositol 4,5-bisphosphate (1-16:0, 2-16:1) transport, cell envelope-ER membrane
   1-phosphatidyl-1D-myo-inositol 4,5-bisphosphate (1-16:0, 2-16:1) [cell envelope] ⇌ 1-phosphatidyl-1D-myo-inositol 4,5-bisphosphate (1-16:0, 2-16:1) [endoplasmic reticulum membrane]

44. 1-phosphatidyl-1D-myo-inositol 4,5-bisphosphate (1-16:1, 2-16:1) transport, cell envelope-ER membrane
   1-phosphatidyl-1D-myo-inositol 4,5-bisphosphate (1-16:1, 2-16:1) [cell envelope] ⇌ 1-phosphatidyl-1D-myo-inositol 4,5-bisphosphate (1-16:1, 2-16:1) [endoplasmic reticulum membrane]

45. 1-phosphatidyl-1D-myo-inositol 4,5-bisphosphate (1-18:0, 2-16:1) transport, cell envelope-ER membrane
   1-phosphatidyl-1D-myo-inositol 4,5-bisphosphate (1-18:0, 2-16:1) [cell envelope] ⇌ 1-phosphatidyl-1D-myo-inositol 4,5-bisphosphate (1-18:0, 2-16:1) [endoplasmic reticulum membrane]

46. 1-phosphatidyl-1D-myo-inositol 4,5-bisphosphate (1-18:1, 2-16:1) transport, cell envelope-ER membrane
   1-phosphatidyl-1D-myo-inositol 4,5-bisphosphate (1-18:1, 2-16:1) [cell envelope] ⇌ 1-phosphatidyl-1D-myo-inositol 4,5-bisphosphate (1-18:1, 2-16:1) [endoplasmic reticulum membrane]

47. 1-phosphatidyl-1D-myo-inositol 4,5-bisphosphate (1-16:0, 2-18:1) transport, cell envelope-ER membrane
   1-phosphatidyl-1D-myo-inositol 4,5-bisphosphate (1-16:0, 2-18:1) [cell envelope] ⇌ 1-phosphatidyl-1D-myo-inositol 4,5-bisphosphate (1-16:0, 2-18:1) [endoplasmic reticulum membrane]

48. 1-phosphatidyl-1D-myo-inositol 4,5-bisphosphate (1-16:1, 2-18:1) transport, cell envelope-ER membrane
   1-phosphatidyl-1D-myo-inositol 4,5-bisphosphate (1-16:1, 2-18:1) [cell envelope] ⇌ 1-phosphatidyl-1D-myo-inositol 4,5-bisphosphate (1-16:1, 2-18:1) [endoplasmic reticulum membrane]

49. 1-phosphatidyl-1D-myo-inositol 4,5-bisphosphate (1-18:0, 2-18:1) transport, cell envelope-ER membrane
   1-phosphatidyl-1D-myo-inositol 4,5-bisphosphate (1-18:0, 2-18:1) [cell envelope] ⇌ 1-phosphatidyl-1D-myo-inositol 4,5-bisphosphate (1-18:0, 2-18:1) [endoplasmic reticulum membrane]

50. 1-phosphatidyl-1D-myo-inositol 4,5-bisphosphate (1-18:1, 2-18:1) transport, cell envelope-ER membrane
   1-phosphatidyl-1D-myo-inositol 4,5-bisphosphate (1-18:1, 2-18:1) [cell envelope] ⇌ 1-phosphatidyl-1D-myo-inositol 4,5-bisphosphate (1-18:1, 2-18:1) [endoplasmic reticulum membrane]

51. zymosteryl palmitoleate transport, ER membrane-cell envelope
   zymosteryl palmitoleate [endoplasmic reticulum membrane] ⇌ zymosteryl palmitoleate [cell envelope]

52. zymosteryl oleate transport, ER membrane-cell envelope
   zymosteryl oleate [endoplasmic reticulum membrane] ⇌ zymosteryl oleate [cell envelope]